bin50.mdl (vicru93/Community-scale-metabolic-modelling-in-AD): methanofuran biosynthesis
Organism: an organism or community that the file does not name
6 reactions and 3 genes.
The model file names no subsystems; reactions are grouped by the subsystem or pathway that their identifiers have in BiGG, VMH, KEGG or MetaCyc, so a group may be only a fragment of its pathway.

reaction | equation | compartment | EC | gene rule | PMID
[c0] | 2 Glyceraldehyde3-phosphate → 2 H2O + Phosphate + (4-formyl-2-furyl)methyl phosphate | cytosol | 4.2.3.153 | bin50_SPAdes_re-assembly_contigs.fa_assembly.RAST.CDS.709 | -
rxn47122_c0 | L-Alanine + (4-formyl-2-furyl)methyl phosphate → 2-methylamine-furan phosphate + Pyruvate | cytosol | 2.6.1.108 | - | -
rxn48557_c0 | ATP + H+ + 2-methylamine-furan phosphate → ADP + 5-(aminomethyl)-3-furanmethanol diphosphate | cytosol | 2.7.4.31 | - | -
[c0] | (2S)-2-azaniumyl-5-{[2-(4-hydroxyphenyl)ethyl]amino}-5-oxopentanoate + 5-(aminomethyl)-3-furanmethanol diphosphate → PPi + H+ + (2S)-2-azaniumyl-5-{[2-(4-{[5-(azaniumylmethyl)furan-3-yl]methoxy}phenyl)ethyl]amino}-5-oxopentanoate | cytosol | 2.5.1.131 | bin50_SPAdes_re-assembly_contigs.fa_assembly.RAST.CDS.789_mRNA and bin50_SPAdes_re-assembly_contigs.fa_assembly.RAST.CDS.789 | -
rxn42902_c0 | 2 L-Glutamate + (2S)-2-azaniumyl-5-{[2-(4-{[5-(azaniumylmethyl)furan-3-yl]methoxy}phenyl)ethyl]amino}-5-oxopentanoate → 2 H2O + methanofuran b | cytosol | - | - | -
rxn47516_c0 | ATP + L-Glutamate + Tyramine → ADP + Phosphate + H+ + (2S)-2-azaniumyl-5-{[2-(4-hydroxyphenyl)ethyl]amino}-5-oxopentanoate | cytosol | 6.3.4.24 | - | -